EMBL GEMs Syntrophus gentianae DSM 8423: TCA cycle
Organism: Syntrophus gentianae DSM 8423
3 reactions and 3 genes.
The model file names no subsystems; reactions are grouped by the subsystem or pathway that their identifiers have in BiGG, VMH, KEGG or MetaCyc, so a group may be only a fragment of its pathway.

1. Pyruvate carboxylase (PC), EC 6.4.1.1
   ATP + Bicarbonate + Pyruvate → ADP + H+ + Oxaloacetate + Phosphate  (cytosol)
   Genes: WP_093883310.1 or WP_093884075.1

2. Pyruvate dehydrogenase (dihydrolipoamide dehydrogenase) reversible (PDHcr), EC 1.8.1.4
   NAD+ + Dihydrolipoamide → H+ + NADH + Lipoamide  (cytosol)
   Genes: WP_093883593.1

3. Oxoglutarate dehydrogenase (lipoamide) (AKGDa), EC 1.2.4.2
   2-Oxoglutarate + H+ + Lipoamide ⇌ CO2 + S Succinyldihydrolipoamide  (cytosol)

Genes: WP_093883310.1, WP_093884075.1, WP_093883593.1